One subsystem of Oxford Tomato Core Model (cropsinsilico/ODE_FBA_Photosynthesis2021), a genome-scale metabolic model of an organism or community that the file does not name: 6 reactions.

1. ARGINASE-RXN:Arginase, EC 3.5.3.1
   L-Arginine + H2O -> L-ORNITHINE + Urea  (mitochondrion)

2. ORNITHINE-GLU-AMINOTRANSFORASE-RXN:Ornithine--oxo-acid aminotransferase, EC 2.6.1.13
   2-KETOGLUTARATE + L-ORNITHINE <-> L GLUTAMATE GAMMA SEMIALDEHYDE + L-Glutamate  (mitochondrion)

3. SPONTPRO-RXN:NIL
   L GLUTAMATE GAMMA SEMIALDEHYDE <-> H+ + H2O + L-DELTA-PYRROLINE_5-CARBOXYLATE  (mitochondrion)

4. ORNCARBAMTRANSFER-RXN:Ornithine carbamoyltransferase, EC 2.1.3.3
   CARBAMOYL-P + L-ORNITHINE <-> H+ + L-CITRULLINE + Pi  (plastid)

5. GLUTKIN-RXN:Glutamate 5-kinase, EC 2.7.2.11
   L-Glutamate + 0.65 ATP + 0.35 aATP -> 0.5 aADP + 0.91 L-GLUTAMATE-5-P + 0.76 H+ + 0.09 aL-GLUTAMATE-5-P_c + 0.5 ADP  (cytoplasm)

6. SPONTPRO-RXN:NIL
   L-GLUTAMATE-GAMMA-SEMIALDEHYDE_c <-> L-DELTA1-PYRROLINE-5-CARBOXYLATE_c + H2O  (cytoplasm)

Subsystem: citrulline biosynthesis